Generated by homology with MetaCyc database (JunGeng/Microbiota-D3): thiamine salvage IV (yeast)
Organism: an organism or community that the file does not name
6 reactions and 4 genes.

1. thiamin amidohydrolase;thiaminase II, EC 3.5.99.2
   thiamine + H2O => 4-amino-2-methyl-5-pyrimidinemethanol + H+ + 5-(2-hydroxyethyl)-4-methylthiazole  (system)
   Genes: YP_007824288.1
   Rhea 17510; KEGG R02133

2. HMP kinase;4-amino-2-methyl-5-hydroxymethylpyrimidine kinase;hydroxymethylpyrimidine (HMP) kinase, EC 2.7.1.49
   ATP + 4-amino-2-methyl-5-pyrimidinemethanol => ADP + 4-amino-2-methyl-5-(phosphooxymethyl)pyrimidine + H+  (system)
   Genes: YP_007824286.1
   Rhea 23097; KEGG R03471

3. 4-amino-2-methyl-5-phosphomethylpyrimidine kinase;HMP-P kinase;4-amino-2-methyl-5-hydroxymethylpyrimidine phosphate kinase;hydroxymethylpyrimidine phosphate (HMP-P) kinase, EC 2.7.4.7
   4-amino-2-methyl-5-(phosphooxymethyl)pyrimidine + ATP => ADP + 4-amino-2-methyl-5-(diphosphooxymethyl)pyrimidine  (system)
   Genes: YP_007824286.1
   Rhea 19894; KEGG R04509

4. TMP diphosphorylase;thiamine-phosphate diphosphorylase;thiamine monophosphate pyrophosphorylase;thiamine phosphate synthase, EC 2.5.1.3
   4-amino-2-methyl-5-(diphosphooxymethyl)pyrimidine + H+ + 4-methyl-5-(2-phosphooxyethyl)thiazole => diphosphate + thiamine phosphate  (system)
   Genes: YP_007824286.1
   Rhea 22329; KEGG R03223

5. hydroxyethylthiazole kinase, EC 2.7.1.50
   ATP + 5-(2-hydroxyethyl)-4-methylthiazole => ADP + H+ + 4-methyl-5-(2-phosphooxyethyl)thiazole  (system)
   Genes: YP_007824276.1
   Rhea 24213; KEGG R04448

6. thiamine pyrophosphokinase, EC 2.7.6.2
   ATP + thiamine => AMP + H+ + thiamine diphosphate  (system)
   Genes: YP_007824843.1
   Rhea 11577; KEGG R00619

Genes: YP_007824286.1, YP_007824276.1, YP_007824288.1, YP_007824843.1